One subsystem of AGORA2 Staphylococcus aureus subsp aureus 333, a genome-scale metabolic model of Staphylococcus aureus subsp aureus 333, version 2.01: 5 reactions and 7 genes.

reaction | equation | compartment | EC | gene rule | PMID
Acetoacetyl Coenzyme A:Acetate Coa-Transferase | Acetoacetate + ATP + CoA -> Acetoacetyl-CoA + AMP + Diphosphate | cytosol | 6.2.1.16 | (B704_RS0110270 or B704_RS0110005 or B704_RS0108185) and unknown gene | -
2-Oxobutanoate formate lyase | 2-Oxobutanoate + CoA -> Formate + Propanoyl-CoA | cytosol | 2.3.1.54 | B704_RS0110060 | -
Phosphate acetyltransferase | phosphate + Propanoyl-CoA -> CoA + Propanoyl phosphate | cytosol | 2.3.1.8 | B704_RS0108250 | -
Propionate kinase | ADP + Propanoyl phosphate <-> ATP + Propionate | cytosol | 2.7.2.1 | B704_RS0108825 | -
Acetate Coenzyme A Ligase (ADP-Forming) | ATP + CoA + Propionate -> ADP + phosphate + Propanoyl-CoA | cytosol | 6.2.1.13 | B704_RS0111780 and unknown gene | -

Genes: B704_RS0110270, B704_RS0110005, B704_RS0108185, B704_RS0111780, B704_RS0110060, B704_RS0108825, B704_RS0108250

Subsystem: Propanoate metabolism